Aminosugar metabolism in Staphylococcus aureus M0144
Subsystem of AGORA2 Staphylococcus aureus M0144, a genome-scale metabolic model of Staphylococcus aureus M0144, version 2.01. It holds 13 reactions and 16 genes.

1. N-Acetylneuraminate lyase (ACNML), EC 4.1.3.3
   N-acetylneuraminate → N-acetyl-D-mannosamine + Pyruvate  (cytosol)
   Genes: UG5_RS09395

2. N-Acetyl-D-Mannosamine Kinase (AMANK), EC 2.7.1.60
   N-acetyl-D-mannosamine + ATP → N-acetyl-D-mannosamine 6-phosphate(2-) + ADP + H+  (cytosol)
   Genes: UG5_RS09400

3. N-acetylmannosamine 6-phosphate epimerase (AMANAPEr), EC 5.1.3.9
   N-acetyl-D-mannosamine 6-phosphate(2-) ⇌ N-acetyl-D-glucosamine 6-phosphate(2-)  (cytosol)
   Genes: UG5_RS09410

4. N-Acetylglucosamine-6-Phosphate Deacetylase (AGDC), EC 3.5.1.25
   N-acetyl-D-glucosamine 6-phosphate(2-) + H2O → Acetate + D-Glucosamine 6-phosphate  (cytosol)
   Genes: UG5_RS11240

5. Glucosamine-6-Phosphate Deaminase (G6PDA), EC 3.5.99.6
   D-Glucosamine 6-phosphate + H2O → D-Fructose 6-phosphate + Ammonium  (cytosol)
   Genes: UG5_RS10595

6. Glutamine-Fructose-6-Phosphate Transaminase (GF6PTA), EC 2.6.1.16
   D-Fructose 6-phosphate + L-glutamine → D-Glucosamine 6-phosphate + L-glutamate  (cytosol)
   Genes: 1158511.3.222.peg

7. UDP-N-acetyl-D-glucosamine 2-epimerase (Hydrolysis) (UAG2EMA), EC 3.2.1.183, 5.1.3.14, 5.1.3.7
   H2O + UDP-N-acetyl-alpha-D-glucosamine(2-) ⇌ N-acetyl-D-mannosamine + H+ + UDP  (cytosol)
   Genes: UG5_RS08620 or UG5_RS08665 or UG5_RS04980

8. UDP-N-Acetylglucosamine Diphosphorylase (UAGDP), EC 2.7.7.23
   N-Acetyl-D-glucosamine 1-phosphate + H+ + UTP → Diphosphate + UDP-N-acetyl-alpha-D-glucosamine(2-)  (cytosol)
   Genes: 1158511.3.1233_5_4.peg

9. UDP-N-acetylglucosamine 2-epimerase (UAG2E), EC 5.1.3.14
   UDP-N-acetyl-alpha-D-glucosamine(2-) ⇌ UDP-N-acetyl-D-mannosamine  (cytosol)
   Genes: UG5_RS08665 or UG5_RS04980 or UG5_RS08620

10. beta-1,4-N-acetylmannosaminyltransferase (UACMAMAT), EC 2.4.1.187
   UDP-N-acetyl-D-mannosamine + Undecaprenyl diphospho N-acetyl-glucosamine ⇌ N-Acetyl-beta-D-mannosaminyl-1,4-N-acetyl-D- glucosaminyldiphosphoundecaprenol + H+ + UDP  (cytosol)
   Genes: UG5_RS10920

11. UDP-N-acetyl-D-mannosamine oxidoreductase (UACMAMO), EC 1.1.1.336
   H2O + 2 NAD+ + UDP-N-acetyl-D-mannosamine → 3 H+ + 2 NADH + UDP-N-acetyl-D-mannosaminouronate  (cytosol)
   Genes: UG5_RS08660

12. UDP-N-Acetylglucosamine 4-Epimerase (UAG4E), EC 5.1.3.7
   UDP-N-acetyl-alpha-D-glucosamine(2-) ⇌ UDP-N-acetyl-D-galactosamine(2-)  (cytosol)
   Genes: UG5_RS08480 or UG5_RS08655

13. UDP-N-acetylglucosamine 1-carboxyvinyltransferase (EC 2.5.1.7) (UAGCVT_r)
   Phosphoenolpyruvate + UDP-N-acetyl-alpha-D-glucosamine(2-) ⇌ phosphate + UDP-N-acetyl-3-O-(1-carboxyvinyl)-D-glucosamine  (cytosol)
   Genes: UG5_RS05045 or UG5_RS04925

Genes: UG5_RS09395, UG5_RS11240, UG5_RS09410, UG5_RS09400, UG5_RS10595, 1158511.3.222.peg, UG5_RS10920, UG5_RS08660, UG5_RS08665, UG5_RS04980, UG5_RS08620, UG5_RS08480, UG5_RS08655, UG5_RS05045, UG5_RS04925, 1158511.3.1233_5_4.peg